RehMBEL1391 (m-jahn/genome-scale-models): Taurine and Hypotaurine metabolism
Organism: Cupriavidus necator H16
3 reactions and 12 genes.

reaction | equation | compartment | EC | gene rule | PMID
sulfoacetaldehyde acetyltransferase | Sulfoacetaldehyde + Phosphate => Acetyl phosphate + Sulfite | cytosol | 2.3.3.15 | H16_B1870 | -
Taurine dioxygenase | 2-Oxoglutarate + Oxygen + Taurine => Sulfite + Aminoacetaldehyde + CO2 + Succinate | cytosol | 1.14.11.17 | H16_B2521 or H16_A1263 or H16_A0038 or H16_A0037 or H16_B1004 or H16_B2227 or H16_B0422 or H16_B1034 or H16_B1533 or H16_B2220 | -
alanine dehydrogenase | L-Alanine + Nicotinamide adenine dinucleotide + H2O => H+ + Pyruvate + Ammonium + Nicotinamide adenine dinucleotide -reduced | cytosol | 1.4.1.1 | H16_A2009 | -

Genes: H16_B1870, H16_B2521, H16_A1263, H16_A0038, H16_A0037, H16_B1004, H16_B2227, H16_B0422, H16_B1034, H16_B1533, H16_B2220, H16_A2009